Nucleotide metabolism - Bradyrhizobium brasilense 5G1B
KEGG pathway baut01232
Organism: Bradyrhizobium brasilense 5G1B (Prokaryotes > Bacteria > Alphaproteobacteria > Bradyrhizobium)
Derived from the reference map by orthology, which does not show that the pathway is active here.
Class: Pathway map

Deoxyribonucleotide biosynthesis, ADP/GDP/CDP/UDP => dATP/dGTP/dCTP/dUTP (module M00053, complete in this genome)
1) ADP => dADP. dADP + Thioredoxin disulfide + H2O <=> Thioredoxin + ADP (R02017, EC 1.17.4.1). Catalysed by ribonucleoside-diphosphate reductase alpha chain: QA635_23735, QA635_34435; ribonucleoside-diphosphate reductase beta chain: QA635_34430.
2) dADP <=> dATP. ATP + dADP <=> ADP + dATP (R01137, EC 2.7.4.6). Catalysed by nucleoside-diphosphate kinase: ndk (QA635_24320).
3) New starting compound: GDP => dGDP. dGDP + Thioredoxin disulfide + H2O <=> GDP + Thioredoxin (R02019, EC 1.17.4.1). Catalysed by ribonucleoside-diphosphate reductase alpha chain: QA635_23735, QA635_34435; ribonucleoside-diphosphate reductase beta chain: QA635_34430.
4) dGDP <=> dGTP. ATP + dGDP <=> ADP + dGTP (R01857, EC 2.7.4.6). Catalysed by nucleoside-diphosphate kinase: ndk.
5) New starting compound: CDP => dCDP. dCDP + Thioredoxin disulfide + H2O <=> Thioredoxin + CDP (R02024, EC 1.17.4.1). Catalysed by ribonucleoside-diphosphate reductase alpha chain: QA635_23735, QA635_34435; ribonucleoside-diphosphate reductase beta chain: QA635_34430.
6) dCDP <=> dCTP. ATP + dCDP <=> ADP + dCTP (R02326, EC 2.7.4.6). Catalysed by nucleoside-diphosphate kinase: ndk.
7) New starting compound: UDP <=> dUDP. dUDP + Thioredoxin disulfide + H2O <=> Thioredoxin + UDP (R02018, EC 1.17.4.1). Catalysed by ribonucleoside-diphosphate reductase alpha chain: QA635_23735, QA635_34435; ribonucleoside-diphosphate reductase beta chain: QA635_34430.
8) dUDP <=> dUTP. ATP + dUDP <=> ADP + dUTP (R02331, EC 2.7.4.6). Catalysed by nucleoside-diphosphate kinase: ndk.

Pyrimidine deoxyribonucleotide biosynthesis, UDP => dTTP (module M00938, complete in this genome)
1) UDP <=> dUDP. Reaction R02018 (QA635_23735, QA635_34435, QA635_34430), as in step 7 of module M00053.
2) dUDP <=> dUTP. Reaction R02331 (ndk), as in step 8 of module M00053.
3) dUTP => dUMP. dUTP + H2O <=> dUMP + Diphosphate (R02100, EC 3.6.1.23). Catalysed by dUTP diphosphatase: dut (QA635_00370).
4) dUMP => dTMP. dUMP + 5,10-Methylenetetrahydrofolate <=> Dihydrofolate + dTMP (R02101, EC 2.1.1.45). Catalysed by thymidylate synthase: QA635_13810.
5) dTMP => dTDP. ATP + dTMP <=> ADP + dTDP (R02094, EC 2.7.4.9). Catalysed by dTMP kinase: tmk (QA635_22070).
6) dTDP <=> dTTP. ATP + dTDP <=> ADP + dTTP (R02093, EC 2.7.4.6). Catalysed by nucleoside-diphosphate kinase: ndk.

Guanine ribonucleotide biosynthesis, IMP => GDP,GTP (module M00050, complete in this genome)
1) IMP => Xanthosine 5'-phosphate. IMP + NAD+ + H2O <=> Xanthosine 5'-phosphate + NADH + H+ (R01130, EC 1.1.1.205). Catalysed by IMP dehydrogenase: guaB (QA635_25135).
2) Xanthosine 5'-phosphate => GMP. ATP + Xanthosine 5'-phosphate + Ammonia <=> AMP + Diphosphate + GMP (R01230, EC 6.3.5.2). Catalysed by GMP synthase (glutamine-hydrolysing): QA635_01560, guaA (QA635_25045). Alternatively: ATP + Xanthosine 5'-phosphate + L-Glutamine + H2O <=> AMP + Diphosphate + GMP + L-Glutamate (R01231, EC 6.3.5.2). Catalysed by GMP synthase (glutamine-hydrolysing): QA635_01560, guaA.
3) GMP <=> GDP. ATP + GMP <=> ADP + GDP (R00332, EC 2.7.4.8). Catalysed by guanylate kinase: gmk (QA635_24405).
4) GDP <=> GTP. ATP + GDP <=> ADP + GTP (R00330, EC 2.7.4.6). Catalysed by nucleoside-diphosphate kinase: ndk.

Pyrimidine ribonucleotide biosynthesis, UMP => UDP/UTP,CDP/CTP (module M00052, complete in this genome)
1) UMP <=> UDP. ATP + UMP <=> ADP + UDP (R00158, EC 2.7.4.22). Catalysed by uridylate kinase: pyrH (QA635_21140).
2) UDP <=> UTP. ATP + UDP <=> ADP + UTP (R00156, EC 2.7.4.6). Catalysed by nucleoside-diphosphate kinase: ndk.
3) UTP => CTP. ATP + UTP + Ammonia <=> ADP + Orthophosphate + CTP (R00571, EC 6.3.4.2). Catalysed by CTP synthase: QA635_21370. Alternatively: ATP + UTP + L-Glutamine + H2O <=> ADP + Orthophosphate + CTP + L-Glutamate (R00573, EC 6.3.4.2). Catalysed by CTP synthase: QA635_21370.
4) CTP <=> CDP. ATP + CDP <=> ADP + CTP (R00570, EC 2.7.4.6). Catalysed by nucleoside-diphosphate kinase: ndk.

Adenine ribonucleotide degradation, AMP => Urate (module M00958, complete in this genome)
1) AMP => IMP. Reaction R00181. No gene is listed for this step.
2) IMP => Inosine. IMP + H2O <=> Inosine + Orthophosphate (R01126, EC 3.1.3.5). Catalysed by 5'-nucleotidase: QA635_30730; 5'/3'-nucleotidase: surE (QA635_22920).
3) From the substrate of step 1: AMP => Adenosine. AMP + H2O <=> Adenosine + Orthophosphate (R00183, EC 3.1.3.5). Catalysed by 5'-nucleotidase: QA635_30730; 5'/3'-nucleotidase: surE.
4) Adenosine => Inosine. Adenosine + H2O <=> Inosine + Ammonia (R01560, EC 3.5.4.4). Catalysed by purine-nucleoside/S-methyl-5'-thioadenosine phosphorylase / adenosine deaminase: pgeF (QA635_35765).
5) Inosine <=> Hypoxanthine. Inosine + Orthophosphate <=> Hypoxanthine + alpha-D-Ribose 1-phosphate (R01863, EC 2.4.2.1). Catalysed by purine-nucleoside/S-methyl-5'-thioadenosine phosphorylase / adenosine deaminase: pgeF.
6) Hypoxanthine => Xanthine. Hypoxanthine + NAD+ + H2O <=> Xanthine + NADH + H+ (R01768, EC 1.17.1.4). Catalysed by xanthine dehydrogenase YagR molybdenum-binding subunit: QA635_11950, QA635_30710; xanthine dehydrogenase YagS FAD-binding subunit: QA635_11945, QA635_30715, QA635_35560; xanthine dehydrogenase YagT iron-sulfur-binding subunit: QA635_11940, paoA (QA635_30720).
7) Xanthine => Urate. Xanthine + NAD+ + H2O <=> Urate + NADH + H+ (R02103, EC 1.17.1.4). Catalysed by xanthine dehydrogenase YagR molybdenum-binding subunit: QA635_11950, QA635_30710; xanthine dehydrogenase YagS FAD-binding subunit: QA635_11945, QA635_30715, QA635_35560; xanthine dehydrogenase YagT iron-sulfur-binding subunit: QA635_11940, paoA.

Adenine ribonucleotide biosynthesis, IMP => ADP,ATP (module M00049, complete in this genome)
1) IMP => N6-(1,2-Dicarboxyethyl)-AMP. GTP + IMP + L-Aspartate <=> GDP + Orthophosphate + N6-(1,2-Dicarboxyethyl)-AMP (R01135, EC 6.3.4.4). Catalysed by adenylosuccinate synthase: QA635_07260.
2) N6-(1,2-Dicarboxyethyl)-AMP => AMP. N6-(1,2-Dicarboxyethyl)-AMP <=> Fumarate + AMP (R01083, EC 4.3.2.2). Catalysed by adenylosuccinate lyase: purB (QA635_16800).
3) AMP <=> ADP. ATP + AMP <=> 2 ADP (R00127, EC 2.7.4.3). Catalysed by adenylate kinase: QA635_18900.
4) ADP <=> ATP. ATP + NDP <=> ADP + Nucleoside triphosphate (R00331, EC 2.7.4.6). Catalysed by nucleoside-diphosphate kinase: ndk.

Guanine ribonucleotide degradation, GMP => Urate (module M00959, partly present)
1) GMP => Guanosine. GMP + H2O <=> Guanosine + Orthophosphate (R01227, EC 3.1.3.5). Catalysed by 5'-nucleotidase: QA635_30730; 5'/3'-nucleotidase: surE.
2) Guanosine <=> Guanine. Guanosine + Orthophosphate <=> Guanine + alpha-D-Ribose 1-phosphate (R02147, EC 2.4.2.1). Catalysed by purine-nucleoside/S-methyl-5'-thioadenosine phosphorylase / adenosine deaminase: pgeF.
3) Guanine => Xanthine. Reaction R01676. No gene is listed for this step.
4) Xanthine => Urate. Reaction R02103 (QA635_11950, QA635_30710, QA635_11945, QA635_30715, QA635_35560, QA635_11940, paoA), as in step 7 of module M00958.

Further reactions
  AMP => Adenine. AMP + H2O <=> Adenine + D-Ribose 5-phosphate (R00182, EC 3.2.2.4). Catalysed by AMP nucleosidase: QA635_17250.
  Adenine <=> AMP. AMP + Diphosphate <=> Adenine + 5-Phospho-alpha-D-ribose 1-diphosphate (R00190, EC 2.4.2.7). Catalysed by adenine phosphoribosyltransferase: QA635_10495.
  dGTP => Deoxyguanosine. dGTP + H2O <=> Deoxyguanosine + Triphosphate (R01856, EC 3.1.5.1). Catalysed by dGTPase: QA635_22975.
  dGMP => Deoxyguanosine. dGMP + H2O <=> Deoxyguanosine + Orthophosphate (R01968, EC 3.1.3.5, 3.1.3.89). Catalysed by 5'-nucleotidase: QA635_30730; 5'/3'-nucleotidase: surE; 5'-nucleotidase: QA635_13020.
  Guanine => GMP. GMP + Diphosphate <=> Guanine + 5-Phospho-alpha-D-ribose 1-diphosphate (R01229, EC 2.4.2.22). Catalysed by xanthine phosphoribosyltransferase: gpt (QA635_17400).
  dGMP <=> dGDP. ATP + dGMP <=> ADP + dGDP (R02090, EC 2.7.4.8). Catalysed by guanylate kinase: gmk.
  Cytosine => Uracil. Cytosine + H2O <=> Uracil + Ammonia (R00974, EC 3.5.4.1). Catalysed by cytosine/creatinine deaminase: QA635_29870.
  UMP => Uridine. UMP + H2O <=> Uridine + Orthophosphate (R00963, EC 3.1.3.5). Catalysed by 5'-nucleotidase: QA635_30730; 5'/3'-nucleotidase: surE.
  CMP => Cytidine. CMP + H2O <=> Cytidine + Orthophosphate (R00511, EC 3.1.3.5). Catalysed by 5'-nucleotidase: QA635_30730; 5'/3'-nucleotidase: surE.
  CMP <=> CDP. ATP + CMP <=> ADP + CDP (R00512, EC 2.7.4.25). Catalysed by CMP/dCMP kinase: cmk (QA635_00475).
  dUMP => dUDP. ATP + dUMP <=> ADP + dUDP (R02098, EC 2.7.4.9). Catalysed by dTMP kinase: tmk.
  dUMP => Deoxyuridine. dUMP + H2O <=> Deoxyuridine + Orthophosphate (R02102, EC 3.1.3.5, 3.1.3.89). Catalysed by 5'-nucleotidase: QA635_30730; 5'/3'-nucleotidase: surE; 5'-nucleotidase: QA635_13020.
  dCMP => Deoxycytidine. dCMP + H2O <=> Deoxycytidine + Orthophosphate (R01664, EC 3.1.3.5, 3.1.3.89). Catalysed by 5'-nucleotidase: QA635_30730; 5'/3'-nucleotidase: surE; 5'-nucleotidase: QA635_13020.
  dCMP <=> dCDP. ATP + dCMP <=> ADP + dCDP (R01665, EC 2.7.4.25). Catalysed by CMP/dCMP kinase: cmk.
  dCTP => dUTP. dCTP + H2O <=> dUTP + Ammonia (R02325, EC 3.5.4.13). Catalysed by dCTP deaminase: QA635_39240.
  dTMP => Thymidine. dTMP + H2O <=> Thymidine + Orthophosphate (R01569, EC 3.1.3.5, 3.1.3.89). Catalysed by 5'-nucleotidase: QA635_30730; 5'/3'-nucleotidase: surE; 5'-nucleotidase: QA635_13020.
  dTTP => dTMP. dTTP + H2O <=> dTMP + Diphosphate (R11323, EC 3.6.1.9, 3.6.1.-). Catalysed by nucleoside triphosphate diphosphatase: mazG (QA635_21870); nucleoside triphosphate pyrophosphatase: QA635_01065, QA635_05185.
  Adenosine <=> Adenine. Adenosine + Orthophosphate <=> Adenine + alpha-D-Ribose 1-phosphate (R01561, EC 2.4.2.1). Catalysed by purine-nucleoside/S-methyl-5'-thioadenosine phosphorylase / adenosine deaminase: pgeF.
  Xanthine => Xanthosine 5'-phosphate. Xanthosine 5'-phosphate + Diphosphate <=> Xanthine + 5-Phospho-alpha-D-ribose 1-diphosphate (R02142, EC 2.4.2.22). Catalysed by xanthine phosphoribosyltransferase: gpt.
  Xanthosine 5'-phosphate => Xanthosine. Xanthosine 5'-phosphate + H2O <=> Xanthosine + Orthophosphate (R02719, EC 3.1.3.5). Catalysed by 5'-nucleotidase: QA635_30730; 5'/3'-nucleotidase: surE.
  ATP => AMP. ATP + H2O <=> AMP + Diphosphate (R00087, EC 3.6.1.9). Catalysed by nucleoside triphosphate diphosphatase: mazG.
  GTP => GMP. GTP + H2O <=> GMP + Diphosphate (R00426, EC 3.6.1.9). Catalysed by nucleoside triphosphate diphosphatase: mazG.
  UTP => UMP. UTP + H2O <=> UMP + Diphosphate (R00662, EC 3.6.1.9, 3.6.1.-). Catalysed by nucleoside triphosphate diphosphatase: mazG; nucleoside triphosphate pyrophosphatase: QA635_01065, QA635_05185.
  CTP => CMP. CTP + H2O <=> CMP + Diphosphate (R00515, EC 3.6.1.9, 3.6.1.-). Catalysed by nucleoside triphosphate diphosphatase: mazG; nucleoside triphosphate pyrophosphatase: QA635_01065, QA635_05185.
  XTP => Xanthosine 5'-phosphate. XTP + H2O <=> Xanthosine 5'-phosphate + Diphosphate (R02720, EC 3.6.1.66). Catalysed by XTP/dITP diphosphohydrolase: rdgB (QA635_00900).
  dIDP <=> dITP. ATP + dIDP <=> ADP + dITP (R03530, EC 2.7.4.6). Catalysed by nucleoside-diphosphate kinase: ndk.
  dITP => 2'-Deoxyinosine 5'-phosphate. dITP + H2O <=> 2'-Deoxyinosine 5'-phosphate + Diphosphate (R03531, EC 3.6.1.66). Catalysed by XTP/dITP diphosphohydrolase: rdgB.
  2'-Deoxyinosine 5'-phosphate => Deoxyinosine. 2'-Deoxyinosine 5'-phosphate + H2O <=> Deoxyinosine + Orthophosphate (R12958, EC 3.1.3.5, 3.1.3.89). Catalysed by 5'-nucleotidase: QA635_30730; 5'/3'-nucleotidase: surE; 5'-nucleotidase: QA635_13020.
  IDP <=> ITP. ATP + IDP <=> ADP + ITP (R00722, EC 2.7.4.6). Catalysed by nucleoside-diphosphate kinase: ndk.
  dAMP <=> dADP. ATP + dAMP <=> ADP + dADP (R01547, EC 2.7.4.3). Catalysed by adenylate kinase: QA635_18900.
  dAMP => Deoxyadenosine. dAMP + H2O <=> Deoxyadenosine + Orthophosphate (R02088, EC 3.1.3.5, 3.1.3.89). Catalysed by 5'-nucleotidase: QA635_30730; 5'/3'-nucleotidase: surE; 5'-nucleotidase: QA635_13020.

Modules complete in this genome
  Adenine ribonucleotide biosynthesis, IMP => ADP,ATP (M00049)
  Guanine ribonucleotide biosynthesis, IMP => GDP,GTP (M00050)
  Pyrimidine ribonucleotide biosynthesis, UMP => UDP/UTP,CDP/CTP (M00052)
  Deoxyribonucleotide biosynthesis, ADP/GDP/CDP/UDP => dATP/dGTP/dCTP/dUTP (M00053)
  Pyrimidine deoxyribonucleotide biosynthesis, UDP => dTTP (M00938)
  Adenine ribonucleotide degradation, AMP => Urate (M00958)
